Pathway: Sulfur metabolism - Streptomyces sp. N50
KEGG pathway strk00920
Organism: Streptomyces sp. N50 (Prokaryotes > Bacteria > Actinomycetota > Streptomyces)
Derived from the reference map by orthology, which does not show that the pathway is active here.
Only part of this genome's gene assignments is listed here.
Class: Metabolism > Energy metabolism

[Assimilatory sulfate reduction, sulfate => H2S (module M00176, complete in this genome)]
1. Sulfate <=> Adenylyl sulfate. ATP + Sulfate <=> Diphosphate + Adenylyl sulfate (R00529, EC 2.7.7.4). Catalysed by sulfate adenylyltransferase subunit 2: cysD (R2B38_32130), cysD (R2B38_33260).
2. Adenylyl sulfate => 3'-Phosphoadenylyl sulfate. ATP + Adenylyl sulfate <=> ADP + 3'-Phosphoadenylyl sulfate (R00509, EC 2.7.1.25). Catalysed by adenylylsulfate kinase: cysC (R2B38_32135), cysC (R2B38_33265).
3. 3'-Phosphoadenylyl sulfate => Sulfite. Reaction R02021.
4. Sulfite <=> Hydrogen sulfide. Reaction R00858 or R00859.

[Further reactions]
L-Serine => O-Acetyl-L-serine. L-Serine + Acetyl-CoA <=> O-Acetyl-L-serine + CoA (R00586, EC 2.3.1.30). Catalysed by serine O-acetyltransferase: epsC (R2B38_18690).
O-Succinyl-L-homoserine + Hydrogen sulfide => Succinate + L-Homocysteine. O-Succinyl-L-homoserine + Hydrogen sulfide <=> L-Homocysteine + Succinate (R01288, EC 2.5.1.48). Catalysed by cystathionine gamma-synthase: R2B38_26540.
Dimethyl sulfone => Methanesulfonic acid. Dimethyl sulfone + 2 Reduced FMN + 2 Oxygen <=> Methanesulfonic acid + Formaldehyde + 2 FMN + 2 H2O (R10203, EC 1.14.14.35). Catalysed by dimethylsulfone monooxygenase: sfnG (R2B38_49740).

[Modules complete in this genome]
Cysteine biosynthesis, serine => cysteine (M00021)
Assimilatory sulfate reduction, sulfate => H2S (M00176)
